AGORA2 Streptococcus agalactiae GB00112: Drug metabolism
Organism: Streptococcus agalactiae GB00112
171 reactions and 2 genes.

1. 1-hydroxy S-ibuprofen beta-glucuronidase (1HIBUP_S_GLCAASE)
   1-hydroxy S-ibuprofen-glucuronide + H2O -> 1-hydroxy S-ibuprofen + D-glucuronate + H+  (cytosol)
   Genes: 1178526.3.753_56.peg

2. 1-OH-midazolam-glucuronide beta-glucuronidase (1HMDGLUC_GLCAASE)
   1-OH-midazolam-glucuronide + H2O -> 1-OH-midazolam + D-glucuronate  (cytosol)
   Genes: 1178526.3.753_56.peg

3. 2-hydroxy-atorvastatin-acyl-glucuronide beta-glucuronidase (2HATVACIDGLUC_GLCAASE)
   2-hydroxy-atorvastatin-acyl-glucuronide + H2O -> 2-hydroxy-atorvastatin-acid / ortho-hydroxy-atorvastatin acid + D-glucuronate + H+  (cytosol)
   Genes: 1178526.3.753_56.peg

4. 2-hydroxy-atorvastatin-lactone-glucuronide beta-glucuronidase (2HATVLACGLUC_GLCAASE)
   2-hydroxy-atorvastatin-lactone-glucuronide + H2O -> 2-hydroxy-atorvastatin-lactone / ortho-hydroxy-atorvastatin lactone + D-glucuronate  (cytosol)
   Genes: 1178526.3.753_56.peg

5. 2-hydroxy-S-ibuprofen beta-glucuronidase (2HIBUP_S_GLCAASE)
   2-hydroxy S-ibuprofen-glucuronide + H2O -> 2-hydroxy-S-ibuprofen + D-glucuronate + H+  (cytosol)
   Genes: 1178526.3.753_56.peg

6. 2-Hydroxy Carbamazepine Glucuronide beta-glucuronidase (2OH_CBZ_GLC_GLCAASE)
   2-Hydroxy Carbamazepine Glucuronide + H2O -> 2-Hydroxycarbamazepine + D-glucuronate  (cytosol)
   Genes: 1178526.3.753_56.peg

7. 2-Hydroxymetronidazole Glucuronide beta-glucuronidase (2OH_MTZ_GLC_GLCAASE)
   2-Hydroxymetronidazole Glucuronide + H2O -> 2-Hydroxymetronidazole + D-glucuronate  (cytosol)
   Genes: 1178526.3.753_56.peg

8. 3-hydroxy S-ibuprofen beta-glucuronidase (3HIBUP_S_GLCAASE)
   3-hydroxy S-ibuprofen-glucuronide + H2O -> 3-hydroxy S-ibuprofen + D-glucuronate + H+  (cytosol)
   Genes: 1178526.3.753_56.peg

9. 3-Hydroxy Carbamazepine Glucuronide beta-glucuronidase (3OH_CBZ_GLC_GLCAASE)
   3-Hydroxy Carbamazepine Glucuronide + H2O -> 3-Hydroxycarbamazepine + D-glucuronate  (cytosol)
   Genes: 1178526.3.753_56.peg

10. 3-Hydroxydesloratadine Glucuronide beta-glucuronidase (3OH_DLOR_GLC_GLCAASE)
   3-Hydroxydesloratadine Glucuronide + H2O -> 3-Hydroxydesloratadine + D-glucuronate  (cytosol)
   Genes: 1178526.3.753_56.peg

11. 3-Hydroxy N-Desethylamiodarone Glucuronide (3-Hydroxy_MDEA_Glc) (M15) beta-glucuronidase (3OH_MDEA_GLC_GLCAASE)
   3-Hydroxy N-Desethylamiodarone Glucuronide (3-Hydroxy_MDEA_Glc) (M15) + H2O -> 3-Hydroxy N-Desethylamiodarone (3-Hydroxy_MDEA) (M8) + D-glucuronate  (cytosol)
   Genes: 1178526.3.753_56.peg

12. 3-Hydroxymorphinan O-Glucuronide beta-glucuronidase (3OH_MXN_GLC_GLCAASE)
   3-Hydroxymorphinan O-Glucuronide + H2O -> 3-Hydroxymorphinan + D-glucuronate  (cytosol)
   Genes: 1178526.3.753_56.peg

13. 4-Dehydroxytempol 1-O-Glucuronide beta-glucuronidase (4DH_TPNO_1GLC_GLCAASE)
   4-Dehydroxytempol 1-O-Glucuronide + H2O -> 4-Dehydroxytempol + D-glucuronate + H+  (cytosol)
   Genes: 1178526.3.753_56.peg

14. 4-OH-midazolam-glucuronide beta-glucuronidase (4HMDGLUC_GLCAASE)
   4-OH-midazolam-glucuronide + H2O -> 4-OH-midazolam + D-glucuronate  (cytosol)
   Genes: 1178526.3.753_56.peg

15. 4-Hydroxydiclofenac Glucuronide beta-glucuronidase (4OH_DCF_GLC_GLCAASE)
   4-Hydroxydiclofenac Glucuronide + H2O -> 4-Hydroxydiclofenac + D-glucuronate + H+  (cytosol)
   Genes: 1178526.3.753_56.peg

16. 4-Hydroxybenzyl Ketoprofen Glucuronide beta-glucuronidase (4OH_KP_GLC_GLCAASE)
   4-Hydroxybenzyl Ketoprofen Glucuronide + H2O -> 4-Hydroxybenzyl Ketoprofen + D-glucuronate + H+  (cytosol)
   Genes: 1178526.3.753_56.peg

17. 4-Hydroxy Levamisole Glucuronide beta-glucuronidase (4OH_LEVOLE_GLC_GLCAASE)
   4-Hydroxy Levamisole Glucuronide + H2O -> 4-Hydroxy Levamisole (M1) + D-glucuronate  (cytosol)
   Genes: 1178526.3.753_56.peg

18. 4-Hydroxymethamphetamine Glucuronide beta-glucuronidase (4OH_METH_GLC_GLCAASE)
   4-Hydroxymethamphetamine Glucuronide + H2O -> 4-Hydroxymethamphetamine + D-glucuronate + H+  (cytosol)
   Genes: 1178526.3.753_56.peg

19. 4-Hydroxypropranolol Glucuronide beta-glucuronidase (4OH_PROPL_GLC_GLCAASE)
   4-Hydroxypropranolol Glucuronide + H2O -> 4-Hydroxypropanolol + D-glucuronate  (cytosol)
   Genes: 1178526.3.753_56.peg

20. 4-Hydroxy Triazolam Glucuronide beta-glucuronidase (4OH_TRZ_GLC_GLCAASE)
   4-Hydroxy Triazolam Glucuronide + H2O -> 4-Hydroxytriazolam + D-glucuronate  (cytosol)
   Genes: 1178526.3.753_56.peg

21. 4-Hydroxyvoriconazole Glucuronide beta-glucuronidase (4OH_VCZ_GLC_GLCAASE)
   4-Hydroxyvoriconazole Glucuronide + H2O -> 4-Hydroxyvoriconazole + D-glucuronate + H+  (cytosol)
   Genes: 1178526.3.753_56.peg

22. 5-hydroxy-fluvastatin-glucuronide beta-glucuronidase (5OHFVSGLU_GLCAASE)
   5-hydroxy-fluvastatin-glucuronide + H2O -> 5-hydroxy-fluvastatin + D-glucuronate  (cytosol)
   Genes: 1178526.3.753_56.peg

23. 5-Hydroxy-Sulfapyridine-O-Glucuronide beta-glucuronidase (5OH_SULFP_GLC_GLCAASE)
   5-Hydroxy-Sulfapyridine-O-Glucuronide + H2O -> 5-Hydroxy-Sulfapyridine + D-glucuronate + H+  (cytosol)
   Genes: 1178526.3.753_56.peg

24. 6-beta-OH-gliclazide-glucuronide beta-glucuronidase (6BHGLZGLC_GLCAASE)
   6-beta-OH-gliclazide-glucuronide + H2O -> 6-beta-OH-gliclazide + D-glucuronate  (cytosol)
   Genes: 1178526.3.753_56.peg

25. 6-hydroxy-fluvastatin-glucuronide beta-glucuronidase (6OHFVSGLU_GLCAASE)
   6-hydroxy-fluvastatin-glucuronide + H2O -> 6-hydroxy-fluvastatin + D-glucuronate  (cytosol)
   Genes: 1178526.3.753_56.peg

26. 7-beta-OH-gliclazide beta-glucuronidase (7BHGLZ_GLCAASE)
   7-beta-OH-gliclazide-glucuronide + H2O -> 7-beta-OH-gliclazide + D-glucuronate  (cytosol)
   Genes: 1178526.3.753_56.peg

27. 7-hydroxy-Efavirenz Glucuronide beta-glucuronidase (7OH_EFV_GLC_GLCAASE)
   7-hydroxy-Efavirenz Glucuronide + H2O -> 7-hydroxy-Efavirenz + D-glucuronate + H+  (cytosol)
   Genes: 1178526.3.753_56.peg

28. 8 14-Dihydroxyefavirenz Glucuronide beta-glucuronidase (814DIOH_EFV_GLC_GLCAASE)
   8,14-Dihydroxyefavirenz Glucuronide + H2O -> 8,14-Dihydroxyefavirenz + D-glucuronate + H+  (cytosol)
   Genes: 1178526.3.753_56.peg

29. 8-hydroxy-Efavirenz Glucuronide beta-glucuronidase (8OH_EFV_GLC_GLCAASE)
   8-hydroxy-Efavirenz Glucuronide + H2O -> 8-hydroxy-Efavirenz + D-glucuronate + H+  (cytosol)
   Genes: 1178526.3.753_56.peg

30. Acetaminophen glucuronide beta-glucuronidase (ACMPGLU_GLCAASE)
   Acetaminophen glucuronide + H2O -> acetaminophen/ paracetamol + D-glucuronate  (cytosol)
   Genes: 1178526.3.753_56.peg

31. Acetaminophen Glucuronide beta-glucuronidase (ACMP_GLC_GLCAASE)
   Acetaminophen Glucuronide + H2O -> acetaminophen/ paracetamol + D-glucuronate  (cytosol)
   Genes: 1178526.3.753_56.peg

32. Acetyl 4-Aminobenzoylglycine Glucuronide beta-glucuronidase (AC_AMN_B_GLY_GLC_GLCAASE)
   Acetyl 4-Aminobenzoylglycine Glucuronide + H2O -> Acetyl 4-Aminobenzoylglycine + D-glucuronate  (cytosol)
   Genes: 1178526.3.753_56.peg

33. 4-Hydroxyalprazolam Glucuronide beta-glucuronidase (ALPZ_4OH_GLC_GLCAASE)
   4-Hydroxyalprazolam Glucuronide + H2O -> 4-Hydroxyalprazolam + D-glucuronate  (cytosol)
   Genes: 1178526.3.753_56.peg

34. Alpha-Hydroxyalprazolam Glucuronide beta-glucuronidase (ALPZ_AOH_GLC_GLCAASE)
   Alpha-Hydroxyalprazolam Glucuronide + H2O -> Alpha-Hydroxyalprazolam + D-glucuronate  (cytosol)
   Genes: 1178526.3.753_56.peg

35. Desmethylalfentanil Glucuronide (AM14 Glucuronide) beta-glucuronidase (AM14_GLC_GLCAASE)
   Desmethylalfentanil Glucuronide (AM14 Glucuronide) + H2O -> Desmethylalfentanil (AM14) + D-glucuronate + H+  (cytosol)
   Genes: 1178526.3.753_56.peg

36. AM1c-glucuronide (cyclosporine) beta-glucuronidase (AM1CGLC_GLCAASE)
   AM1c-glucuronide (cyclosporine) + H2O -> AM1c (cyclosporine) + D-glucuronate  (cytosol)
   Genes: 1178526.3.753_56.peg

37. N-(4-Hydroxyphenyl)Propanamide Glucuronide (AM5 Glucuronide) beta-glucuronidase (AM5_GLC_GLCAASE)
   N-(4-Hydroxyphenyl)Propanamide Glucuronide (AM5 Glucuronide) + H2O -> N-(4-Hydroxyphenyl)Propanamide (AM5) + D-glucuronate + H+  (cytosol)
   Genes: 1178526.3.753_56.peg

38. Desmethylnoralfentanil Glucuronide (AM6 Glucuronide) beta-glucuronidase (AM6_GLC_GLCAASE)
   Desmethylnoralfentanil Glucuronide (AM6 Glucuronide) + H2O -> Desmethylnoralfentanil (AM6) + D-glucuronate + H+  (cytosol)
   Genes: 1178526.3.753_56.peg

39. Carboxylamiodarone Glucuronide (M19) beta-glucuronidase (AMIO_C_GLC_GLCAASE)
   Carboxylamiodarone Glucuronide (M19) + H2O -> Carboxylamiodarone (M12) + D-glucuronate + H+  (cytosol)
   Genes: 1178526.3.753_56.peg

40. Amiodarone Glucuronide (M16) beta-glucuronidase (AMIO_GLC_GLCAASE)
   Amiodarone Glucuronide (M16) + H2O -> Amiodarone + D-glucuronate + H+  (cytosol)
   Genes: 1178526.3.753_56.peg

41. Amantadine M6 Glucuronide beta-glucuronidase (AMNTD_M6_GLC_GLCAASE)
   Amantadine M6 Glucuronide + H2O -> Oxidation Product Of M3 M6 + D-glucuronate  (cytosol)
   Genes: 1178526.3.753_56.peg

42. 4-Aminobenzoylglycine Glucuronide beta-glucuronidase (AMN_B_GLY_GLC_GLCAASE)
   4-Aminobenzoylglycine Glucuronide + H2O -> 4-Aminobenzoylglycine + D-glucuronate  (cytosol)
   Genes: 1178526.3.753_56.peg

43. atorvastatin-acyl-glucuronide / G2 beta-glucuronidase (ATVACYLGLUC_GLCAASE)
   atorvastatin-acyl-glucuronide / G2 -> atorvastatin-lactone + D-glucuronate  (cytosol)
   Genes: 1178526.3.753_56.peg

44. atorvastatin-ether-glucuronide -G1 beta-glucuronidase (ATVETHGLUC_GLCAASE)
   atorvastatin-ether-glucuronide -G1 + 2 H2O -> atorvastatin-acid + 2 D-glucuronate  (cytosol)
   Genes: 1178526.3.753_56.peg

45. atorvastatin-lactone-ether-glucuronide / G3 beta-glucuronidase (ATVLACGLUC_GLCAASE)
   atorvastatin-lactone-ether-glucuronide / G3 + H2O -> atorvastatin-lactone + D-glucuronate  (cytosol)
   Genes: 1178526.3.753_56.peg

46. Bis-(P-Hydroxy-Phenyl)-Pyridyl-2-Methane Glucuronide beta-glucuronidase (BHPM_GLC_GLCAASE)
   Bis-(P-Hydroxy-Phenyl)-Pyridyl-2-Methane Glucuronide + H2O -> (Bis-(P-Hydroxyphenyl)-Pyridyl-2-Methane + D-glucuronate + H+  (cytosol)
   Genes: 1178526.3.753_56.peg

47. BILR M10 beta-glucuronidase (BILR_M10_GLCAASE)
   BILR M10 + H2O -> BILR 355 + D-glucuronate + H+  (cytosol)
   Genes: 1178526.3.753_56.peg

48. BILR M12 beta-glucuronidase (BILR_M12_GLCAASE)
   BILR M12 + H2O -> BILR M7 + D-glucuronate + H+  (cytosol)
   Genes: 1178526.3.753_56.peg

49. BILR M15 beta-glucuronidase (BILR_M15_GLCAASE)
   BILR M15 + H2O -> BILR M14 + D-glucuronate + H+  (cytosol)
   Genes: 1178526.3.753_56.peg

50. BILR M16 beta-glucuronidase (BILR_M16_GLCAASE)
   BILR M16 + H2O -> BILR 355 + D-glucuronate + H+  (cytosol)
   Genes: 1178526.3.753_56.peg

51. Bosentan Glucuronide beta-glucuronidase (BSN_GLC_GLCAASE)
   Bosentan Glucuronide + H2O -> Bosentan + D-glucuronate + H+  (cytosol)
   Genes: 1178526.3.753_56.peg

52. Benzoic Acid Glucuronide beta-glucuronidase (BZ_GLC_GLCAASE)
   Benzoic Acid Glucuronide + H2O -> benzoate + D-glucuronate + H+  (cytosol)
   Genes: 1178526.3.753_56.peg

53. S-carboxy ibuprofen beta-glucuronidase (CARIBUP_S_GLCAASE)
   S-carboxy ibuprofen glucuronide + H2O -> S-carboxy ibuprofen + D-glucuronate + H+  (cytosol)
   Genes: 1178526.3.753_56.peg

54. Carbamazepine Glucuronide beta-glucuronidase (CBZ_GLC_GLCAASE)
   Carbamazepine Glucuronide + H2O -> Carbamazepine + D-glucuronate  (cytosol)
   Genes: 1178526.3.753_56.peg

55. CD6168 Glucuronide beta-glucuronidase (CD6168_GLC_GLCAASE)
   CD6168 Glucuronide + H2O -> CD6168 + D-glucuronate + 2 H+  (cytosol)
   Genes: 1178526.3.753_56.peg

56. Chloramphenicol 3-Glucuronide beta-glucuronidase (CHLPHNCL_GLC_GLCAASE)
   Chloramphenicol 3-Glucuronide + H2O -> Chloramphenicol + D-glucuronate  (cytosol)
   Genes: 1178526.3.753_56.peg

57. Carboxycelecoxib Glucuronide beta-glucuronidase (CLCXB_C_GLC_GLCAASE)
   Carboxycelecoxib Glucuronide + H2O -> Carboxycelecoxib + D-glucuronate + H+  (cytosol)
   Genes: 1178526.3.753_56.peg

58. Celecoxib Glucuronide beta-glucuronidase (CLCXB_GLC_GLCAASE)
   Celecoxib Glucuronide + H2O -> Celecoxib + D-glucuronate  (cytosol)
   Genes: 1178526.3.753_56.peg

59. Clopidogrel Acyl-Beta-D-Glucuronide beta-glucuronidase (CLOBI_GLC_GLCAASE)
   Clopidogrel Acyl-Beta-D-Glucuronide + H2O -> Clopidogrel Carboxylic Acid + D-glucuronate  (cytosol)
   Genes: 1178526.3.753_56.peg

60. cerivastatin-M1-glucuronide beta-glucuronidase (CVM1GLUC_GLCAASE)
   cerivastatin-M1-glucuronide + H2O -> cerivastatin-M1 + D-glucuronate  (cytosol)
   Genes: 1178526.3.753_56.peg

61. cerivastatin-M23-glucuronide beta-glucuronidase (CVM23GLUC_GLCAASE)
   cerivastatin-M23-glucuronide + H2O -> cerivastatin-M23 + D-glucuronate  (cytosol)
   Genes: 1178526.3.753_56.peg

62. Deaminated Amiodarone Glucuronide (M14) beta-glucuronidase (DAA_GLC_GLCAASE)
   Deaminated Amiodarone Glucuronide (M14) + H2O -> Deaminated Amiodarone (M5) + D-glucuronate  (cytosol)
   Genes: 1178526.3.753_56.peg

63. Diclofenac Acyl Glucuronide beta-glucuronidase (DCF_GLC_GLCAASE)
   Diclofenac Acyl Glucuronide + H2O -> Diclofenac + D-glucuronate + H+  (cytosol)
   Genes: 1178526.3.753_56.peg

64. Di-N-Desethylamiodarone Glucuronide Conjugate (DDEA_Glc) beta-glucuronidase (DDEA_GLC_GLCAASE)
   Di-N-Desethylamiodarone Glucuronide Conjugate (DDEA_Glc) + H2O -> Di-N-Desethylamiodarone (DDEA) + D-glucuronate  (cytosol)
   Genes: 1178526.3.753_56.peg

65. Desmethylastemozole Glucuronide beta-glucuronidase (DES_ASTZL_GLC_GLCAASE)
   Desmethylastemozole Glucuronide + H2O -> Desmethylastemizole + D-glucuronate  (cytosol)
   Genes: 1178526.3.753_56.peg

66. Cytidine Deaminase (Gemcitabine) (DFDCYTDD)
   Gemcitabine + H2O + H+ -> 2,2-Difluorodeoxyuridine + Ammonium  (cytosol)
   Genes: 1178526.3.1180.peg

67. Digoxin 16-Glucuronide beta-glucuronidase (DIGOXIN_GLC_GLCAASE)
   Digoxin 16-Glucuronide + H2O -> Digoxin + D-glucuronate + H+  (cytosol)
   Genes: 1178526.3.753_56.peg

68. Deleobuvir Glucuronide beta-glucuronidase (DLB_GLC_GLCAASE)
   Deleobuvir Glucuronide + H2O -> Deleobuvir + D-glucuronate + 2 H+  (cytosol)
   Genes: 1178526.3.753_56.peg

69. Donepezil Metabolite M11 beta-glucuronidase (DNPZ_M11_GLCAASE)
   Donepezil Metabolite M11 + H2O -> 6-O-Desmethyldonepezil + D-glucuronate  (cytosol)
   Genes: 1178526.3.753_56.peg

70. Donepezil Metabolite M12 beta-glucuronidase (DNPZ_M12_GLCAASE)
   Donepezil Metabolite M12 + H2O -> 5-O-Desmethyl Donepezil + D-glucuronate  (cytosol)
   Genes: 1178526.3.753_56.peg

71. Donepezil Metabolite M13 beta-glucuronidase (DNPZ_M13_GLCAASE)
   Donepezil Metabolite M13 + H2O -> Donepezil Metabolite M9 + D-glucuronate  (cytosol)
   Genes: 1178526.3.753_56.peg

72. Donepezil Metabolite M14 beta-glucuronidase (DNPZ_M14_GLCAASE)
   Donepezil Metabolite M14 + H2O -> Donepezil Metabolite M9 + D-glucuronate  (cytosol)
   Genes: 1178526.3.753_56.peg

73. Etravarine Dihydroxylated Glucuronide beta-glucuronidase (DOH_ETR_GLC_GLCAASE)
   Etravarine Dihydroxylated Glucuronide + H2O -> Etravarine Dihydroxylated (M4, M5, M6) + D-glucuronate + H+  (cytosol)
   Genes: 1178526.3.753_56.peg

74. Dihydroxyvoriconazole Glucuronide beta-glucuronidase (DOH_VCZ_GLC_GLCAASE)
   Dihydroxyvoriconazole Glucuronide + H2O -> Dihydroxyvoriconazole + D-glucuronate + H+  (cytosol)
   Genes: 1178526.3.753_56.peg

75. Dextrorphan O-Glucuronide beta-glucuronidase (DXO_GLC_GLCAASE)
   Dextrorphan O-Glucuronide + H2O -> Dextrorphan + D-glucuronate + H+  (cytosol)
   Genes: 1178526.3.753_56.peg

76. Efavirenz Glucuronide beta-glucuronidase (EFV_GLC_GLCAASE)
   Efavirenz Glucuronide + H2O -> Efavirenz + D-glucuronate + H+  (cytosol)
   Genes: 1178526.3.753_56.peg

77. Eltrombopag Glucuronide (M2) beta-glucuronidase (ELTR_GLC_GLCAASE)
   Eltrombopag Glucuronide (M2) + H2O -> Eltrombopag + D-glucuronate + H+  (cytosol)
   Genes: 1178526.3.753_56.peg

78. Eltrombopag M4 (Glucuronide Conjugate) beta-glucuronidase (ELTR_M4_GLCAASE)
   Eltrombopag M4 (Glucuronide Conjugate) + H2O -> D-glucuronate + H+ + Sb_Y (Intermediate Of M4)  (cytosol)
   Genes: 1178526.3.753_56.peg

79. Estradiol-17-glucuronide beta-glucuronidase (ESTRADIOLGLC_GLCAASE)
   17beta-estradiol 3-glucosiduronic acid + H2O -> Estradiol c + D-glucuronate + H+  (cytosol)
   Genes: 1178526.3.753_56.peg

80. Estriol-16-glucuronide beta-glucuronidase (ESTRIOLGLC_GLCAASE)
   16-Glucuronide-estriol + H2O -> Estriol c + D-glucuronate + H+  (cytosol)
   Genes: 1178526.3.753_56.peg

81. Estrone-3-glucuronide beta-glucuronidase (ESTRONEGLC_GLCAASE)
   estrone 3-glucosiduronic acid + H2O -> Estrone cytosol + D-glucuronate + H+  (cytosol)
   Genes: 1178526.3.753_56.peg

82. Ezetimibe Glucuronide beta-glucuronidase (EZTMB_GLC_GLCAASE)
   Ezetimibe Glucuronide + H2O -> Ezetimibe + D-glucuronate  (cytosol)
   Genes: 1178526.3.753_56.peg

83. fluvstatin-glucuronide beta-glucuronidase (FVSGLUC_GLCAASE)
   fluvstatin-glucuronide + H2O -> fluvastatin + D-glucuronate  (cytosol)
   Genes: 1178526.3.753_56.peg

84. des-isopropyl-dihydro-fluvastatin-tetranor-glucuronide beta-glucuronidase (FVSTETGLU_GLCAASE)
   des-isopropyl-dihydro-fluvastatin-tetranor-glucuronide + H2O -> des-isopropyl-dihydro-fluvastatin-tetranor + D-glucuronate  (cytosol)
   Genes: 1178526.3.753_56.peg

85. Galantamine Glucuronide beta-glucuronidase (GLTMN_GLC_GLCAASE)
   Galantamine Glucuronide + H2O -> D-glucuronate + Galantamine  (cytosol)
   Genes: 1178526.3.753_56.peg

86. Gemfibrozil 1-O-Beta-Glucuronide beta-glucuronidase (GMFL_GLC_GLCAASE)
   Gemfibrozil 1-O-Beta-Glucuronide + H2O -> D-glucuronate + Gemfibrozil + H+  (cytosol)
   Genes: 1178526.3.753_56.peg

87. M3 Glucuronide beta-glucuronidase (GMFL_MIII_GLC_GLCAASE)
   M3 Glucuronide + H2O -> D-glucuronate + Gemfibrozil M3 (Benzoic Acid Metabolite) + H+  (cytosol)
   Genes: 1178526.3.753_56.peg

88. M2 Glucuronide beta-glucuronidase (GMFL_MII_GLC_GLCAASE)
   M2 Glucuronide + H2O -> D-glucuronate + Gemfibrozil M2 (Benzyl Alcohol Metabolite) + H+  (cytosol)
   Genes: 1178526.3.753_56.peg

89. M1 Glucuronide beta-glucuronidase (GMFL_MI_GLC_GLCAASE)
   M1 Glucuronide + H2O -> D-glucuronate + Gemfibrozil M1 (4-Ring Hydroxylated Metabolite) + H+  (cytosol)
   Genes: 1178526.3.753_56.peg

90. glucuronide-thiomethyl-acetaminophen conjugate beta-glucuronidase (GTACMP_GLCAASE)
   glucuronide-thiomethyl-acetaminophen conjugate + H2O -> D-glucuronate + thiomethyl-conjugate-acetaminophen  (cytosol)
   Genes: 1178526.3.753_56.peg

91. Hesperetin 3 7-Diglucuronide beta-glucuronidase (HST_37_DIGLC_GLCAASE)
   H2O + Hesperetin 3,7-Diglucuronide -> D-glucuronate + Hesperetin 7-O-Glucuronide (Aglycone Of Hesperidin)  (cytosol)
   Genes: 1178526.3.753_56.peg

92. Hesperetin 7-O-Glucuronide (Aglycone Of Hesperidin) beta-glucuronidase (HST_7_GLC_GLCAASE)
   H2O + Hesperetin 7-O-Glucuronide (Aglycone Of Hesperidin) -> D-glucuronate + Hesperetin  (cytosol)
   Genes: 1178526.3.753_56.peg

93. Hesperetin 3 7-Diglucuronide beta-glucuronidase (HST_37_DIGLC_GLCAASE2)
   H2O + Hesperetin 3,7-Diglucuronide -> D-glucuronate + Hesperetin 3-O-Glucuronide (Aglycone Of Hesperidin)  (cytosol)
   Genes: 1178526.3.753_56.peg

94. Hesperetin 3-O-Glucuronide (Aglycone Of Hesperidin) beta-glucuronidase (HST_3_GLC_GLCAASE)
   H2O + Hesperetin 3-O-Glucuronide (Aglycone Of Hesperidin) -> D-glucuronate + Hesperetin  (cytosol)
   Genes: 1178526.3.753_56.peg

95. Hesperetin 3-O-Glucuronide 7-Sulfate beta-glucuronidase (HST_3GLC_7S_GLCAASE)
   H2O + Hesperetin 3-O-Glucuronide 7-Sulfate -> D-glucuronate + H+ + Hesperetin 7-O-Sulfate  (cytosol)
   Genes: 1178526.3.753_56.peg

96. Hesperetin 7-O-Glucuronide 3-Sulfate beta-glucuronidase (HST_7GLC_3S_GLCAASE)
   H2O + Hesperetin 7-O-Glucuronide 3-Sulfate -> D-glucuronate + H+ + Hesperetin 3-O-Sulfate  (cytosol)
   Genes: 1178526.3.753_56.peg

97. ibuprofen acyl glucuronide beta-glucuronidase (IBUPGLUC_GLCAASE)
   H2O + ibuprofen acyl glucuronide -> D-glucuronate + H+ + ibuprofen-S  (cytosol)
   Genes: 1178526.3.753_56.peg

98. Indomethacin Glucuronide beta-glucuronidase (IMN_GLC_GLCAASE)
   H2O + Indomethacin Glucuronide -> D-glucuronate + H+ + Indomethacin  (cytosol)
   Genes: 1178526.3.753_56.peg

99. Indanyl Glucuronide M1 beta-glucuronidase (INV_M1_GLCAASE)
   H2O + Indanyl Glucuronide M1 -> D-glucuronate + H+ + Indinavir  (cytosol)
   Genes: 1178526.3.753_56.peg

100. Isosorbide 5-Mononitrate 2-Beta-D-Glucuronide beta-glucuronidase (ISOSORBIDE_5MN_GLC_GLCAASE)
   H2O + Isosorbide 5-Mononitrate 2-Beta-D-Glucuronide -> D-glucuronate + Isosorbide 5-Mononitrate  (cytosol)
   Genes: 1178526.3.753_56.peg

101. Ketoprofen Glucuronide beta-glucuronidase (KPROFEN_GLC_GLCAASE)
   H2O + Ketoprofen Glucuronide -> D-glucuronate + H+ + Ketoprofen (2-(3-Benzoylphenyl)Propionic Acid)  (cytosol)
   Genes: 1178526.3.753_56.peg

102. Losartan-N1-glucuronide beta-glucuronidase (LSTN1GLUC_GLCAASE)
   H2O + Losartan-N1-glucuronide -> D-glucuronate + H+ + Losartan  (cytosol)
   Genes: 1178526.3.753_56.peg

103. Losartan-M4 (glucuronide derivative) beta-glucuronidase (LSTNM4_GLCAASE)
   H2O + Losartan-M4 (glucuronide derivative) -> D-glucuronate + H+ + Losartan-E3174/ losartan-M6  (cytosol)
   Genes: 1178526.3.753_56.peg

104. Losartan-N2-glucuronide / Losartan-M7 beta-glucuronidase (LSTNM7_GLCAASE)
   H2O + Losartan-N2-glucuronide / Losartan-M7 -> D-glucuronate + H+ + Losartan  (cytosol)
   Genes: 1178526.3.753_56.peg

105. Midazolam-glucuronide beta-glucuronidase (MDZGLC_GLCAASE)
   H2O + Midazolam-Glucuronide -> D-glucuronate + H+ + Midazolam  (cytosol)
   Genes: 1178526.3.753_56.peg

106. Midazolam Glucuronide beta-glucuronidase (MDZ_GLC_GLCAASE)
   H2O + Midazolam Glucuronide -> D-glucuronate + Midazolam  (cytosol)
   Genes: 1178526.3.753_56.peg

107. Misonidazole Glucuronide beta-glucuronidase (MISO_GLC_GLCAASE)
   H2O + Misonidazole Glucuronide -> D-glucuronate + Misonidazole  (cytosol)
   Genes: 1178526.3.753_56.peg

108. Morphine 3-Glucuronide beta-glucuronidase (MRPHN_3GLC_GLCAASE)
   H2O + Morphine 3-Glucuronide -> D-glucuronate + H+ + Morphine  (cytosol)
   Genes: 1178526.3.753_56.peg

109. Morphine 6-Glucuronide beta-glucuronidase (MRPHN_6GLC_GLCAASE)
   H2O + Morphine 6-Glucuronide -> D-glucuronate + H+ + Morphine  (cytosol)
   Genes: 1178526.3.753_56.peg

110. Metronidazole Beta-D-Glucuronide beta-glucuronidase (MTZ_GLC_GLCAASE)
   H2O + Metronidazole Beta-D-Glucuronide -> D-glucuronate + Metronidazole  (cytosol)
   Genes: 1178526.3.753_56.peg

111. Nisoldipine (M5) Glucuronide beta-glucuronidase (NSLDP_M5_GLC_GLCAASE)
   H2O + Nisoldipine (M5) Glucuronide -> D-glucuronate + H+ + Nisoldipine (M5)  (cytosol)
   Genes: 1178526.3.753_56.peg

112. Norverapamil Glucuronide beta-glucuronidase (NVERP_GLC_GLCAASE)
   H2O + H+ + Norverapamil Glucuronide -> D-glucuronate + Norverapamil  (cytosol)
   Genes: 1178526.3.753_56.peg

113. N-Hydroxylated Phenacetin Glucuronide beta-glucuronidase (N_OH_PHTN_GLC_GLCAASE)
   N-Hydroxylated Phenacetin Glucuronide + H2O -> N-Hydroxylated Phenacetin + D-glucuronate  (cytosol)
   Genes: 1178526.3.753_56.peg

114. O-Desmethylepigalantamine Glucuronide beta-glucuronidase (ODSM_EGLTMN_GLC_GLCAASE)
   H2O + O-Desmethylepigalantamine Glucuronide -> D-glucuronate + O-Desmethylepigalantamine  (cytosol)
   Genes: 1178526.3.753_56.peg

115. O-Desmethylgalantamine Glucuronide beta-glucuronidase (ODSM_GLTMN_GLC_GLCAASE)
   H2O + O-Desmethylgalantamine Glucuronide -> D-glucuronate + O-Desmethylgalantamine  (cytosol)
   Genes: 1178526.3.753_56.peg

116. Etravarine Monohydroxylated Glucuronide (M7) beta-glucuronidase (OH_ETR_GLC_GLCAASE)
   H2O + Etravarine Monohydroxylated Glucuronide (M7) -> D-glucuronate + H+ + Etravarine Monohydroxylated (M1, M2, M3)  (cytosol)
   Genes: 1178526.3.753_56.peg

117. Phenobarbital O-Glucuronide beta-glucuronidase (OH_PBL_GLC_GLCAASE)
   H2O + Phenobarbital O-Glucuronide -> D-glucuronate + P-Hydroxyphenobarbital  (cytosol)
   Genes: 1178526.3.753_56.peg

118. 3-(3-Hydroxyphenyl)Propionate Glucuronide beta-glucuronidase (PHPPA_GLC_GLCAASE)
   H2O + 3-(3-Hydroxyphenyl)Propionate Glucuronide -> D-glucuronate + p-hydroxyphenylpropionic acid  (cytosol)
   Genes: 1178526.3.753_56.peg

119. Phenacetin Glucuronide beta-glucuronidase (PHTN_GLC_GLCAASE)
   H2O + Phenacetin Glucuronide -> N-Hydroxylated Phenacetin + D-glucuronate  (cytosol)
   Genes: 1178526.3.753_56.peg

120. Probenecid Acyl Beta-D-Glucuronide beta-glucuronidase (PROB_GLC_GLCAASE)
   H2O + Probenecid Acyl Beta-D-Glucuronide -> D-glucuronate + H+ + Probenecid  (cytosol)
   Genes: 1178526.3.753_56.peg

121. Prontosil Glucuronide beta-glucuronidase (PRONT_GLC_GLCAASE)
   H2O + Prontosil Glucuronide -> D-glucuronate + Prontosil  (cytosol)
   Genes: 1178526.3.753_56.peg

122. Propranolol Glucuronide beta-glucuronidase (PROPL_GLC_GLCAASE)
   H2O + Propranolol Glucuronide -> D-glucuronate + Propranolol  (cytosol)
   Genes: 1178526.3.753_56.peg

123. Paroxetine Mii Glucuronide beta-glucuronidase (PRX_MII_GLC_GLCAASE)
   H2O + Paroxetine Mii Glucuronide -> D-glucuronate + H+ + Paroxetine Mii  (cytosol)
   Genes: 1178526.3.753_56.peg

124. Paroxetine Mi Glucuronide beta-glucuronidase (PRX_MI_GLC_GLCAASE)
   H2O + Paroxetine Mi Glucuronide -> D-glucuronate + H+ + Paroxetine Mi  (cytosol)
   Genes: 1178526.3.753_56.peg

125. pitavastatin-glucuronide beta-glucuronidase (PTVSTGLUC_GLCAASE)
   2 H2O + pitavastatin-glucuronide -> 2 D-glucuronate + 2 H+ + pitavastatin  (cytosol)
   Genes: 1178526.3.753_56.peg

126. pravastatin glucuronide beta-glucuronidase (PVSGLUC_GLCAASE)
   H2O + pravastatin glucuronide -> D-glucuronate + pravastatin  (cytosol)
   Genes: 1178526.3.753_56.peg

127. Lactam N-Glucuronide Of R406 beta-glucuronidase (R406_GLC_GLCAASE)
   H2O + Lactam N-Glucuronide Of R406 -> D-glucuronate + H+ + R406  (cytosol)
   Genes: 1178526.3.753_56.peg

128. Glucuronide R529 beta-glucuronidase (R529_GLC_GLCAASE)
   H2O + Glucuronide R529 -> D-glucuronate + H+ + R529  (cytosol)
   Genes: 1178526.3.753_56.peg

129. Regorafenib-glucuronide beta-glucuronidase (REGFNB_GLC_GLCAASE)
   H2O + regorafenib-N-ß-glucuronide -> D-glucuronate + H+ + Regorafenib  (cytosol)
   Genes: 1178526.3.753_56.peg

130. Repaglinide Acyl-Beta-D-Glucuronide beta-glucuronidase (REP_GLC_GLCAASE)
   H2O + Repaglinide Acyl-Beta-D-Glucuronide -> D-glucuronate + H+ + Repaglinide  (cytosol)
   Genes: 1178526.3.753_56.peg

131. SKF 104557 Carbamyl Glucuronide beta-glucuronidase (RPN_104557_CB_GLC_GLCAASE)
   H2O + SKF 104557 Carbamyl Glucuronide -> CO2 + D-glucuronate + H+ + SKF 104557 (N-Despropyl Ropinirole)  (cytosol)
   Genes: 1178526.3.753_56.peg

132. SKF 96990 Glucuronide beta-glucuronidase (RPN_96990_GLC_GLCAASE)
   H2O + SKF 96990 Glucuronide -> D-glucuronate + SKF 96990  (cytosol)
   Genes: 1178526.3.753_56.peg

133. SKF 89124 Glucuronide beta-glucuronidase (RPN_OH_GLC_GLCAASE)
   H2O + SKF 89124 Glucuronide -> D-glucuronate + Hydroxy Ropinirole  (cytosol)
   Genes: 1178526.3.753_56.peg

134. rosuvastatin-glucuronide beta-glucuronidase (RSVGLUC_GLCAASE)
   2 H2O + rosuvastatin-glucuronide -> 2 D-glucuronate + 2 H+ + rosuvastatin  (cytosol)
   Genes: 1178526.3.753_56.peg

135. R-6-Hydroxywarfarin Glucuronate beta-glucuronidase (R_6OH_WARF_GLC_GLCAASE)
   R-6-Hydroxywarfarin Glucuronate + H2O -> R-6-Hydroxywarfarin + D-glucuronate + 2 H+  (cytosol)
   Genes: 1178526.3.753_56.peg

136. R-7-Hydroxy Warfarin Glucuronate beta-glucuronidase (R_7OH_WARF_GLC_GLCAASE)
   R-7-Hydroxy Warfarin Glucuronate + H2O -> R-7-Hydroxywarfarin + D-glucuronate + 2 H+  (cytosol)
   Genes: 1178526.3.753_56.peg

137. R-8-Hydroxywarfarin Glucuronate beta-glucuronidase (R_8OH_WARF_GLC_GLCAASE)
   R-8-Hydroxywarfarin Glucuronate + H2O -> R-8-Hydroxywarfarin + D-glucuronate + 2 H+  (cytosol)
   Genes: 1178526.3.753_56.peg

138. SCH 488128 beta-glucuronidase (SCH_488128_GLCAASE)
   H2O + SCH 488128 -> Ezetimibe + D-glucuronate  (cytosol)
   Genes: 1178526.3.753_56.peg

139. SCH 57871 Glucuronide beta-glucuronidase (SCH_57871_GLC_GLCAASE)
   H2O + SCH 57871 Glucuronide -> D-glucuronate + SCH 57871  (cytosol)
   Genes: 1178526.3.753_56.peg

140. Nw 1689 Acyl Glucuronide beta-glucuronidase (SFND_1689_GLC_GLCAASE)
   H2O + Nw 1689 Acyl Glucuronide -> D-glucuronate + H+ + Nw 1689 (N-Dealkylated Safinamide)  (cytosol)
   Genes: 1178526.3.753_56.peg

141. Sulfathiazole Glucuronide beta-glucuronidase (SFTZ_GLC_GLCAASE)
   H2O + Sulfathiazole Glucuronide -> D-glucuronate + Sulfathiazole  (cytosol)
   Genes: 1178526.3.753_56.peg

142. simvastatin-acyl-glucuronide beta-glucuronidase (SIMVGLUC_GLCAASE)
   H2O + simvastatin-acyl-glucuronide -> D-glucuronate + H+ + simvastatin dihydroxy acid form  (cytosol)
   Genes: 1178526.3.753_56.peg

143. 2-Sulfamoylacetylphenol Glucuronide beta-glucuronidase (SMAP_GLC_GLCAASE)
   H2O + 2-Sulfamoylacetylphenol Glucuronide -> D-glucuronate + H+ + 2-Sulfamoylacetylphenol  (cytosol)
   Genes: 1178526.3.753_56.peg

144. SN38 glucuronide beta-glucuronidase (SN38G_GLCAASE)
   H2O + SN38 glucuronide -> D-glucuronate + H+ + SN-38  (cytosol)
   Genes: 1178526.3.753_56.peg

145. Sulfinpyrazone Glucuronide beta-glucuronidase (SPZ_GLC_GLCAASE)
   H2O + Sulfinpyrazone Glucuronide -> D-glucuronate + Sulfinpyrazone  (cytosol)
   Genes: 1178526.3.753_56.peg

146. Sulfinpyrazone Sulfone Glucuronide beta-glucuronidase (SPZ_SFN_GLC_GLCAASE)
   H2O + Sulfinpyrazone Sulfone Glucuronide -> D-glucuronate + Sulfinpyrazone Sulfone  (cytosol)
   Genes: 1178526.3.753_56.peg

147. Sitagliptin M3 (Ether Glucuronide Conjugate Of A Hydroxylated Derivative) beta-glucuronidase (STG_M3_GLCAASE)
   H2O + Sitagliptin M3 (Ether Glucuronide Conjugate Of A Hydroxylated Derivative) -> D-glucuronate + Sitagliptin  (cytosol)
   Genes: 1178526.3.753_56.peg

148. Sitagliptin M4 (N-Carbomyl Glucuronide Conjugate) beta-glucuronidase (STG_M4_GLCAASE)
   H2O + H+ + Sitagliptin M4 (N-Carbomyl Glucuronide Conjugate) -> CO2 + D-glucuronate + Sitagliptin  (cytosol)
   Genes: 1178526.3.753_56.peg

149. S-4-Hydroxywarfarin Glucuronate beta-glucuronidase (S_4OH_WARF_GLC_GLCAASE)
   S-4-Hydroxywarfarin Glucuronate + H2O -> S-4-Hydroxywarfarin + D-glucuronate + 2 H+  (cytosol)
   Genes: 1178526.3.753_56.peg

150. S-6-Hydroxywarfarin Glucuronate beta-glucuronidase (S_6OH_WARF_GLC_GLCAASE)
   S-6-Hydroxywarfarin Glucuronate + H2O -> S-6-Hydroxywarfarin + D-glucuronate + 2 H+  (cytosol)
   Genes: 1178526.3.753_56.peg

151. N-(2-Methyl-3-Chlorophenyl)-Anthranilic Acid beta-glucuronidase (TAT_GLCAASE)
   H2O + N-(2-Methyl-3-Chlorophenyl)-Anthranilic Acid -> D-glucuronate + H+ + Tolfenamic Acid  (cytosol)
   Genes: 1178526.3.753_56.peg

152. Troglitazone Glucuronide beta-glucuronidase (TGZ_GLC_GLCAASE)
   H2O + Troglitazone Glucuronide -> D-glucuronate + Troglitazone  (cytosol)
   Genes: 1178526.3.753_56.peg

153. N-(2-Hydroxymethyl-3-Chlorophenyl)-Anthranilic Acid beta-glucuronidase (TLF_A_M1_GLCAASE)
   H2O + N-(2-Hydroxymethyl-3-Chlorophenyl)-Anthranilic Acid -> D-glucuronate + H+ + Tolfenamic Acid 2  (cytosol)
   Genes: 1178526.3.753_56.peg

154. N-(2-Hydroxymethyl-3-Chloro-4-Hydroxyphenyl)-Anthranilic Acid beta-glucuronidase (TLF_A_M2_GLCAASE)
   H2O + N-(2-Hydroxymethyl-3-Chloro-4-Hydroxyphenyl)-Anthranilic Acid -> D-glucuronate + H+ + Tolfenamic Acid 2A  (cytosol)
   Genes: 1178526.3.753_56.peg

155. N-(2-Formyl-3-Chlorophenyl) Anthranilic Acid beta-glucuronidase (TLF_A_M3_GLCAASE)
   H2O + N-(2-Formyl-3-Chlorophenyl) Anthranilic Acid -> D-glucuronate + H+ + Tolfenamic Acid 3  (cytosol)
   Genes: 1178526.3.753_56.peg

156. Tolfenamic Acid M4A beta-glucuronidase (TLF_A_M4A_GLCAASE)
   H2O + Tolfenamic Acid M4A -> D-glucuronate + H+ + Tolfenamic Acid 1A  (cytosol)
   Genes: 1178526.3.753_56.peg

157. N-(2-Methyl-3- Chloro-4-Hydroxyphenyl)-Anthranilic Acid beta-glucuronidase (TLF_A_M4_GLCAASE)
   H2O + N-(2-Methyl-3- Chloro-4-Hydroxyphenyl)-Anthranilic Acid -> D-glucuronate + H+ + Tolfenamic Acid 1A  (cytosol)
   Genes: 1178526.3.753_56.peg

158. Tolfenamic Acid M5A beta-glucuronidase (TLF_A_M5A_GLCAASE)
   H2O + Tolfenamic Acid M5A -> D-glucuronate + Tolfenamic Acid 1B  (cytosol)
   Genes: 1178526.3.753_56.peg

159. Tolfenamic Acid M5B beta-glucuronidase (TLF_A_M5B_GLCAASE)
   H2O + Tolfenamic Acid M5B -> D-glucuronate + N-(2-Methyl-3-Chloro-5-Hydroxyphenyl)-Anthranilic Acid  (cytosol)
   Genes: 1178526.3.753_56.peg

160. N-(2-Methyl-3-Chloro-5-Hydroxyphenyl)-Anthranilic Acid beta-glucuronidase (TLF_A_M5_GLCAASE)
   H2O + N-(2-Methyl-3-Chloro-5-Hydroxyphenyl)-Anthranilic Acid -> D-glucuronate + H+ + Tolfenamic Acid 1B  (cytosol)
   Genes: 1178526.3.753_56.peg

161. N-(2-Carboxy-3-Chlorophenyl)-Anthranilic Acid beta-glucuronidase (TLF_A_M6_GLCAASE)
   H2O + N-(2-Carboxy-3-Chlorophenyl)-Anthranilic Acid -> D-glucuronate + H+ + Tolfenamic Acid 4  (cytosol)
   Genes: 1178526.3.753_56.peg

162. N-(2-Methyl-3-Chloro-4-Metoxyphenyl)-Anthranilic Acid beta-glucuronidase (TLF_A_M9_GLCAASE)
   H2O + N-(2-Methyl-3-Chloro-4-Metoxyphenyl)-Anthranilic Acid -> D-glucuronate + H+ + Tolfenamic Acid 1X  (cytosol)
   Genes: 1178526.3.753_56.peg

163. Telmisartan Glucuronide beta-glucuronidase (TLMS_GLC_GLCAASE)
   H2O + Telmisartan Glucuronide -> D-glucuronate + H+ + Telmisartan  (cytosol)
   Genes: 1178526.3.753_56.peg

164. Tolcapone N-Acetyl Amino Glucuronide beta-glucuronidase (TOLCP_AC_GLC_GLCAASE)
   H2O + Tolcapone N-Acetyl Amino Glucuronide -> D-glucuronate + Tolcapone N-Acetyl Amino Metabolite  (cytosol)
   Genes: 1178526.3.753_56.peg

165. Tolcapone Amine Glucuronide beta-glucuronidase (TOLCP_AM_GLC_GLCAASE)
   H2O + Tolcapone Amine Glucuronide -> D-glucuronate + Tolcapone Amine Derivative  (cytosol)
   Genes: 1178526.3.753_56.peg

166. Tolcapone 3-Beta-D-Glucuronide beta-glucuronidase (TOLCP_GLC_GLCAASE)
   H2O + Tolcapone 3-Beta-D-Glucuronide -> D-glucuronate + Tolcapone  (cytosol)
   Genes: 1178526.3.753_56.peg

167. Tempol 1-O-Glucuronide And 4-O-Glucoside beta-glucuronidase (TPNO_1GLC_4G_GLCAASE)
   H2O + Tempol 1-O-Glucuronide And 4-O-Glucoside -> D-glucuronate + H+ + Tempol 4-O-Glucoside  (cytosol)
   Genes: 1178526.3.753_56.peg

168. Tempol 4-O-Glucuronide beta-glucuronidase (TPNO_4GLC_GLCAASE)
   H2O + Tempol 4-O-Glucuronide -> D-glucuronate + H+ + Tempol Hydroxylamine  (cytosol)
   Genes: 1178526.3.753_56.peg

169. thiomethyl-sulphoxide-acetaminophen-glucuronide beta-glucuronidase (TSACMGLUC_GLCAASE)
   H2O + thiomethyl-sulphoxide-acetaminophen-glucuronide -> D-glucuronate + thiomethyl-sulphoxide-conjugate-acetaminophen  (cytosol)
   Genes: 1178526.3.753_56.peg

170. Eltrombopag M3 (Glucuronide Conjugate) beta-glucuronidase (ELTR_M3_GLCAASE)
   2 S-Adenosyl-L-homocysteine + Eltrombopag M3 (Glucuronide Conjugate) + 4 H+ + 2 NADH -> 2 S-Adenosyl-L-methionine + D-glucuronate + 2 NAD+ + Sb-611855 (Intermediate Of M3)  (cytosol)
   Genes: 1178526.3.753_56.peg

171. glucuronide-conjugate of 3-methoxy-acetaminophen beta-glucuronidase (GLC3MEACP_GLCAASE)
   S-Adenosyl-L-methionine + glucuronide-conjugate of 3-methoxy-acetaminophen + H2O -> 3-methoxy-acetaminophen + S-Adenosyl-L-homocysteine + D-glucuronate + H+  (cytosol)
   Genes: 1178526.3.753_56.peg